Transport in an organism or community that the file does not name (part 1 of 2)
Subsystem of Lachnoclostridium_1 (cgj-tang/MAMBO_MCMC_run), a genome-scale metabolic model of an organism or community that the file does not name. It holds 119 reactions and 139 genes.
The model file names no subsystems; reactions are grouped by the subsystem or pathway that their identifiers have in BiGG, VMH, KEGG or MetaCyc, so a group may be only a fragment of its pathway.

1. Dipeptide transport via ABC system (met-ala) (rxn05536_c0), EC 3.A.1.5.-
   H2O [cytosol_0] + ATP [cytosol_0] + met-L-ala-L [extracellular_0] → ADP [cytosol_0] + Phosphate [cytosol_0] + H+ [cytosol_0] + met-L-ala-L [cytosol_0]
   Genes: (kb|g.1050.peg.3275) or ((kb|g.1050.peg.3219) or (kb|g.1050.peg.1974) or (kb|g.1050.peg.3084) or (kb|g.1050.peg.2610)) or ((kb|g.1050.peg.3969) or (kb|g.1050.peg.3702) or (kb|g.1050.peg.2794) or (kb|g.1050.peg.1198)) or ((kb|g.1050.peg.3210) or (kb|g.1050.peg.3103) or (kb|g.1050.peg.1858) or (kb|g.1050.peg.2061)) or ((kb|g.1050.peg.1090) or (kb|g.1050.peg.3328) or (kb|g.1050.peg.2461) or (kb|g.1050.peg.3502))

2. L-Valine-ABC transport (rxn05168_c0), EC 3.6.3.22
   H2O [cytosol_0] + ATP [cytosol_0] + L-Valine [extracellular_0] → ADP [cytosol_0] + Phosphate [cytosol_0] + H+ [cytosol_0] + L-Valine [cytosol_0]
   Genes: ((kb|g.1050.peg.24) or (kb|g.1050.peg.2295)) or ((kb|g.1050.peg.750) or (kb|g.1050.peg.2016) or (kb|g.1050.peg.1540)) or ((kb|g.1050.peg.2693) or (kb|g.1050.peg.200)) or ((kb|g.1050.peg.161) or (kb|g.1050.peg.2638)) or ((kb|g.1050.peg.103) or (kb|g.1050.peg.2000))

3. L-valine transport in via proton symport (rxn05669_c0)
   H+ [extracellular_0] + L-Valine [extracellular_0] ⇌ H+ [cytosol_0] + L-Valine [cytosol_0]
   Genes: kb|g.1050.peg.2067

4. Dipeptide transport via ABC system (ala-leu) (rxn05544_c0), EC 3.6.3.23, 3.A.1.5.-
   H2O [cytosol_0] + ATP [cytosol_0] + Ala-Leu [extracellular_0] → ADP [cytosol_0] + Phosphate [cytosol_0] + H+ [cytosol_0] + Ala-Leu [cytosol_0]
   Genes: (kb|g.1050.peg.3275) or ((kb|g.1050.peg.3219) or (kb|g.1050.peg.1974) or (kb|g.1050.peg.3084) or (kb|g.1050.peg.2610)) or ((kb|g.1050.peg.3969) or (kb|g.1050.peg.3702) or (kb|g.1050.peg.2794) or (kb|g.1050.peg.1198)) or ((kb|g.1050.peg.3210) or (kb|g.1050.peg.3103) or (kb|g.1050.peg.1858) or (kb|g.1050.peg.2061)) or ((kb|g.1050.peg.1090) or (kb|g.1050.peg.3328) or (kb|g.1050.peg.2461) or (kb|g.1050.peg.3502))

5. Deoxyribose transport via ABC system (rxn05549_c0), EC 3.6.3.17
   H2O [cytosol_0] + ATP [cytosol_0] + Thyminose [extracellular_0] → ADP [cytosol_0] + Phosphate [cytosol_0] + H+ [cytosol_0] + Thyminose [cytosol_0]
   Genes: (kb|g.1050.peg.2033) and ((kb|g.1050.peg.3553) or (kb|g.1050.peg.1403) or (kb|g.1050.peg.1593) or (kb|g.1050.peg.2447)) and ((kb|g.1050.peg.3108) or (kb|g.1050.peg.2187) or (kb|g.1050.peg.1201) or (kb|g.1050.peg.2534) or (kb|g.1050.peg.309)) and unknown gene

6. Gly-Cys ABC transporters (rxn12848_c0), EC 3.A.1.5.-
   H2O [cytosol_0] + ATP [cytosol_0] + Gly-Cys [extracellular_0] → ADP [cytosol_0] + Phosphate [cytosol_0] + Gly-Cys [cytosol_0]
   Genes: (kb|g.1050.peg.3275) or ((kb|g.1050.peg.3219) or (kb|g.1050.peg.1974) or (kb|g.1050.peg.3084) or (kb|g.1050.peg.2610)) or ((kb|g.1050.peg.3969) or (kb|g.1050.peg.3702) or (kb|g.1050.peg.2794) or (kb|g.1050.peg.1198)) or ((kb|g.1050.peg.3210) or (kb|g.1050.peg.3103) or (kb|g.1050.peg.1858) or (kb|g.1050.peg.2061)) or ((kb|g.1050.peg.1090) or (kb|g.1050.peg.3328) or (kb|g.1050.peg.2461) or (kb|g.1050.peg.3502))

7. L-methionine R-oxide transport via ABC system (rxn05614_c0)
   H2O [cytosol_0] + ATP [cytosol_0] + L-methionine R-oxide [extracellular_0] → ADP [cytosol_0] + Phosphate [cytosol_0] + H+ [cytosol_0] + L-methionine R-oxide [cytosol_0]
   Genes: (kb|g.1050.peg.570) and (kb|g.1050.peg.789) and unknown gene

8. GLUt4i (rxn05298_c0)
   L-Glutamate [extracellular_0] + Na+ [extracellular_0] ⇌ L-Glutamate [cytosol_0] + Na+ [cytosol_0]
   Genes: (kb|g.1050.peg.327) or ((kb|g.1050.peg.355) or (kb|g.1050.peg.7))

9. GLUt2 (rxn05297_c0)
   L-Glutamate [extracellular_0] + H+ [extracellular_0] ⇌ L-Glutamate [cytosol_0] + H+ [cytosol_0]
   Genes: (kb|g.1050.peg.355) or (kb|g.1050.peg.7)

10. Vitamin ABC transport (rxn05187_c0)
   H2O [cytosol_0] + ATP [cytosol_0] + Vitamin B12 [extracellular_0] → ADP [cytosol_0] + Phosphate [cytosol_0] + H+ [cytosol_0] + Vitamin B12 [cytosol_0]
   Genes: (kb|g.1050.peg.3901) and (kb|g.1050.peg.3760) and (kb|g.1050.peg.3641)

11. Orthophosphate-ABC transport (rxn05145_c0), EC 3.6.3.27, 3.A.1.7.-, 7.3.2.1
   H2O [cytosol_0] + ATP [cytosol_0] + Phosphate [extracellular_0] ⇌ ADP [cytosol_0] + 2 Phosphate [cytosol_0] + H+ [cytosol_0]
   Genes: ((kb|g.1050.peg.970) or (kb|g.1050.peg.2707) or (kb|g.1050.peg.285)) and ((kb|g.1050.peg.2896) or (kb|g.1050.peg.222)) and ((kb|g.1050.peg.78) or (kb|g.1050.peg.2851)) and ((kb|g.1050.peg.2801) or (kb|g.1050.peg.870) or (kb|g.1050.peg.168))

12. Gly-Try ABC transporters (rxn12851_c0), EC 3.A.1.5.-
   H2O [cytosol_0] + ATP [cytosol_0] + Gly-Tyr [extracellular_0] → ADP [cytosol_0] + Phosphate [cytosol_0] + Gly-Tyr [cytosol_0]
   Genes: (kb|g.1050.peg.3275) or ((kb|g.1050.peg.3219) or (kb|g.1050.peg.1974) or (kb|g.1050.peg.3084) or (kb|g.1050.peg.2610)) or ((kb|g.1050.peg.3969) or (kb|g.1050.peg.3702) or (kb|g.1050.peg.2794) or (kb|g.1050.peg.1198)) or ((kb|g.1050.peg.3210) or (kb|g.1050.peg.3103) or (kb|g.1050.peg.1858) or (kb|g.1050.peg.2061)) or ((kb|g.1050.peg.1090) or (kb|g.1050.peg.3328) or (kb|g.1050.peg.2461) or (kb|g.1050.peg.3502))

13. Sulfate-ABC transport (rxn05153_c0), EC 3.6.3.25
   H2O [cytosol_0] + ATP [cytosol_0] + Sulfate [extracellular_0] → ADP [cytosol_0] + Phosphate [cytosol_0] + Sulfate [cytosol_0] + H+ [cytosol_0]
   Genes: (kb|g.1050.peg.173) and (kb|g.1050.peg.312) and (kb|g.1050.peg.39) and (kb|g.1050.peg.358)

14. sulfate transport in via proton symport (rxn05651_c0), EC 2.A.53.-.-
   Sulfate [extracellular_0] + H+ [extracellular_0] ⇌ Sulfate [cytosol_0] + H+ [cytosol_0]
   Genes: kb|g.1050.peg.1506

15. NADH dehydrogenase (ubiquinone-8 & 3.5 protons) (rxn10122_c0), EC 1.6.5.3
   NADH [cytosol_0] + 4.5 H+ [cytosol_0] + Ubiquinone-8 [cytosol_0] ⇌ NAD [cytosol_0] + 3.5 H+ [extracellular_0] + Ubiquinol-8 [cytosol_0]
   Genes: kb|g.1050.peg.490

16. Spermidine-ABC transport (rxn05175_c0), EC 3.6.3.31
   H2O [cytosol_0] + ATP [cytosol_0] + Spermidine [extracellular_0] → ADP [cytosol_0] + Phosphate [cytosol_0] + H+ [cytosol_0] + Spermidine [cytosol_0]
   Genes: unknown gene and ((kb|g.1050.peg.4057) or (kb|g.1050.peg.1036)) and unknown gene and (kb|g.1050.peg.4092) and (kb|g.1050.peg.4106) and unknown gene and (kb|g.1050.peg.4045)

17. Galactitol transport via PEP:Pyr PTS (rxn05567_c0)
   Phosphoenolpyruvate [cytosol_0] + Dulcose [extracellular_0] ⇌ Pyruvate [cytosol_0] + Galactitol 1-phosphate [cytosol_0]
   Genes: unknown gene and (kb|g.1050.peg.716) and ((kb|g.1050.peg.883) or (kb|g.1050.peg.3047)) and unknown genes

18. Glucose-phosphotransferase (PTS) system (rxn05226_c0)
   D-Glucose [extracellular_0] + Phosphoenolpyruvate [cytosol_0] ⇌ Pyruvate [cytosol_0] + D-glucose-6-phosphate [cytosol_0]
   Genes: unknown genes and (kb|g.1050.peg.716) and ((kb|g.1050.peg.883) or (kb|g.1050.peg.3047)) and unknown gene) or ((kb|g.1050.peg.449) and (kb|g.1050.peg.449))

19. D-fructose transport via PEP:Pyr PTS (rxn05560_c0)
   Phosphoenolpyruvate [cytosol_0] + D-Fructose [extracellular_0] ⇌ Pyruvate [cytosol_0] + D-fructose-1-phosphate [cytosol_0]
   Genes: (kb|g.1050.peg.716) and ((kb|g.1050.peg.883) or (kb|g.1050.peg.3047)) and unknown genes

20. salicin transport via PEP:Pyr PTS (rxn05647_c0)
   Phosphoenolpyruvate [cytosol_0] + Salicin [extracellular_0] ⇌ Pyruvate [cytosol_0] + Salicin-6P [cytosol_0]
   Genes: (kb|g.1050.peg.716) and unknown gene and ((kb|g.1050.peg.883) or (kb|g.1050.peg.3047)) and unknown genes

21. mannitol transport via PEP:Pyr PTS (rxn05617_c0)
   Phosphoenolpyruvate [cytosol_0] + D-Mannitol [extracellular_0] ⇌ Pyruvate [cytosol_0] + D-mannitol-1-phosphate [cytosol_0]
   Genes: (kb|g.1050.peg.716) and unknown gene and ((kb|g.1050.peg.883) or (kb|g.1050.peg.3047)) and unknown genes

22. D-sorbitol transport via PEP:Pyr PTS (rxn10184_c0)
   Phosphoenolpyruvate [cytosol_0] + Sorbitol [extracellular_0] ⇌ Pyruvate [cytosol_0] + Sorbitol 6-phosphate [cytosol_0]
   Genes: (kb|g.1050.peg.716) and ((kb|g.1050.peg.883) or (kb|g.1050.peg.3047)) and unknown genes

23. D-glucosamine transport via PEP:Pyr PTS (rxn05569_c0)
   Phosphoenolpyruvate [cytosol_0] + GLUM [extracellular_0] ⇌ Pyruvate [cytosol_0] + D-Glucosamine phosphate [cytosol_0]
   Genes: (kb|g.1050.peg.716) and ((kb|g.1050.peg.883) or (kb|g.1050.peg.3047))

24. N-Acetyl-D-glucosamine transport via PEP:Pyr PTS (rxn05485_c0)
   Phosphoenolpyruvate [cytosol_0] + N-Acetyl-D-glucosamine [extracellular_0] ⇌ Pyruvate [cytosol_0] + N-Acetyl-D-glucosamine 6-phosphate [cytosol_0]
   Genes: unknown gene and (kb|g.1050.peg.716) and ((kb|g.1050.peg.883) or (kb|g.1050.peg.3047)) and unknown gene

25. trehalose transport via PEP:Pyr PTS (rxn02005_c0)
   Phosphoenolpyruvate [cytosol_0] + TRHL [extracellular_0] ⇌ Pyruvate [cytosol_0] + Trehalose 6-phosphate [cytosol_0]
   Genes: unknown gene and (kb|g.1050.peg.716) and ((kb|g.1050.peg.883) or (kb|g.1050.peg.3047)) and unknown gene

26. D-mannose transport via PEP:Pyr PTS (rxn05610_c0)
   Phosphoenolpyruvate [cytosol_0] + D-Mannose [extracellular_0] ⇌ Pyruvate [cytosol_0] + D-mannose-6-phosphate [cytosol_0]
   Genes: (kb|g.1050.peg.716) and unknown genes and ((kb|g.1050.peg.883) or (kb|g.1050.peg.3047)) and unknown gene

27. sucrose transport via PEP:Pyr PTS (rxn05655_c0)
   Phosphoenolpyruvate [cytosol_0] + Sucrose [extracellular_0] ⇌ Pyruvate [cytosol_0] + 6-Phosphosucrose [cytosol_0]
   Genes: (kb|g.1050.peg.716) and ((kb|g.1050.peg.883) or (kb|g.1050.peg.3047)) and unknown genes

28. maltose transport via PEP:Pyr PTS (rxn05607_c0)
   Phosphoenolpyruvate [cytosol_0] + Maltose [extracellular_0] ⇌ Pyruvate [cytosol_0] + maltose-6-phosphate [cytosol_0]
   Genes: (kb|g.1050.peg.716) and ((kb|g.1050.peg.883) or (kb|g.1050.peg.3047)) and (kb|g.1050.peg.449) and (kb|g.1050.peg.449)

29. arbutin transport via PEP:Pyr PTS (rxn05501_c0)
   Phosphoenolpyruvate [cytosol_0] + Ursin [extracellular_0] ⇌ Pyruvate [cytosol_0] + Arbutin-6P [cytosol_0]
   Genes: (kb|g.1050.peg.716) and unknown gene and ((kb|g.1050.peg.883) or (kb|g.1050.peg.3047)) and unknown genes

30. potassium transport out via proton antiport (rxn05596_c0), EC 2.A.37.-.-
   H+ [extracellular_0] + K+ [cytosol_0] ⇌ H+ [cytosol_0] + K+ [extracellular_0]
   Genes: ((kb|g.1050.peg.1014) or (kb|g.1050.peg.3578)) or (kb|g.1050.peg.3687) or (kb|g.1050.peg.1926)

31. Dipeptide transport via ABC system (cgly) (rxn05539_c0), EC 3.6.3.23, 3.A.1.5.-
   H2O [cytosol_0] + ATP [cytosol_0] + Cys-Gly [extracellular_0] → ADP [cytosol_0] + Phosphate [cytosol_0] + H+ [cytosol_0] + Cys-Gly [cytosol_0]
   Genes: (kb|g.1050.peg.3275) or ((kb|g.1050.peg.3219) or (kb|g.1050.peg.1974) or (kb|g.1050.peg.3084) or (kb|g.1050.peg.2610)) or ((kb|g.1050.peg.3969) or (kb|g.1050.peg.3702) or (kb|g.1050.peg.2794) or (kb|g.1050.peg.1198)) or ((kb|g.1050.peg.3210) or (kb|g.1050.peg.3103) or (kb|g.1050.peg.1858) or (kb|g.1050.peg.2061)) or ((kb|g.1050.peg.1090) or (kb|g.1050.peg.3328) or (kb|g.1050.peg.2461) or (kb|g.1050.peg.3502))

32. Choline ABC transport (rxn05184_c0)
   H2O [cytosol_0] + ATP [cytosol_0] + Choline sulfate [extracellular_0] → ADP [cytosol_0] + Phosphate [cytosol_0] + H+ [cytosol_0] + Choline sulfate [cytosol_0]
   Genes: unknown gene and (kb|g.1050.peg.907) and unknown genes

33. Dipeptide transport via ABC system (ala-glu) (rxn05541_c0), EC 3.A.1.5.-
   H2O [cytosol_0] + ATP [cytosol_0] + ala-L-glu-L [extracellular_0] → ADP [cytosol_0] + Phosphate [cytosol_0] + H+ [cytosol_0] + ala-L-glu-L [cytosol_0]
   Genes: (kb|g.1050.peg.3275) or ((kb|g.1050.peg.3219) or (kb|g.1050.peg.1974) or (kb|g.1050.peg.3084) or (kb|g.1050.peg.2610)) or ((kb|g.1050.peg.3969) or (kb|g.1050.peg.3702) or (kb|g.1050.peg.2794) or (kb|g.1050.peg.1198)) or ((kb|g.1050.peg.3210) or (kb|g.1050.peg.3103) or (kb|g.1050.peg.1858) or (kb|g.1050.peg.2061)) or ((kb|g.1050.peg.1090) or (kb|g.1050.peg.3328) or (kb|g.1050.peg.2461) or (kb|g.1050.peg.3502))

34. L-Methionine ABC transport (rxn05219_c0), EC 3.6.3.22
   H2O [cytosol_0] + ATP [cytosol_0] + L-Methionine [extracellular_0] → ADP [cytosol_0] + Phosphate [cytosol_0] + L-Methionine [cytosol_0] + H+ [cytosol_0]
   Genes: (kb|g.1050.peg.570) and (kb|g.1050.peg.789) and unknown gene

35. Nitrate-ABC transport (rxn05171_c0), EC 3.6.3.26, 7.3.2.e
   H2O [cytosol_0] + ATP [cytosol_0] + Nitrate [extracellular_0] → ADP [cytosol_0] + Phosphate [cytosol_0] + H+ [cytosol_0] + Nitrate [cytosol_0]
   Genes: kb|g.1050.peg.3048

36. Nitrate reductase (Menaquinol-8) (rxn10121_c0)
   2 H+ [cytosol_0] + Nitrate [cytosol_0] + Menaquinol 8 [cytosol_0] ⇌ H2O [cytosol_0] + 2 H+ [extracellular_0] + Nitrite [cytosol_0] + Menaquinone 8 [cytosol_0]
   Genes: kb|g.1050.peg.1112

37. NADH dehydrogenase (menaquinone-8 & 2 protons) (rxn10123_c0), EC 1.6.5.3
   NADH [cytosol_0] + 3 H+ [cytosol_0] + Menaquinone 8 [cytosol_0] → NAD [cytosol_0] + 2 H+ [extracellular_0] + Menaquinol 8 [cytosol_0]
   Genes: kb|g.1050.peg.490

38. Nitrate reductase (Ubiquinol-8) (rxn10120_c0), EC 1.7.99.4
   2 H+ [cytosol_0] + Nitrate [cytosol_0] + Ubiquinol-8 [cytosol_0] → H2O [cytosol_0] + 2 H+ [extracellular_0] + Nitrite [cytosol_0] + Ubiquinone-8 [cytosol_0]
   Genes: unknown genes and ((kb|g.1050.peg.1887) or (kb|g.1050.peg.837)) and unknown gene) or (kb|g.1050.peg.1112)

39. Xanthine ion-coupled transport (rxn05202_c0), EC 2.A.40.-.-
   H+ [extracellular_0] + XAN [extracellular_0] ⇌ H+ [cytosol_0] + XAN [cytosol_0]
   Genes: kb|g.1050.peg.713

40. Dipeptide transport via ABC system (gly-asp) (rxn05537_c0), EC 3.6.3.23
   H2O [cytosol_0] + ATP [cytosol_0] + gly-asp-L [extracellular_0] → ADP [cytosol_0] + Phosphate [cytosol_0] + H+ [cytosol_0] + gly-asp-L [cytosol_0]
   Genes: (kb|g.1050.peg.3275) or ((kb|g.1050.peg.3219) or (kb|g.1050.peg.1974) or (kb|g.1050.peg.3084) or (kb|g.1050.peg.2610)) or ((kb|g.1050.peg.3969) or (kb|g.1050.peg.3702) or (kb|g.1050.peg.2794) or (kb|g.1050.peg.1198)) or ((kb|g.1050.peg.3210) or (kb|g.1050.peg.3103) or (kb|g.1050.peg.1858) or (kb|g.1050.peg.2061)) or ((kb|g.1050.peg.1090) or (kb|g.1050.peg.3328) or (kb|g.1050.peg.2461) or (kb|g.1050.peg.3502))

41. glycerol-3-phosphate transport in via proton symport (rxn05578_c0)
   H+ [extracellular_0] + Glycerol-3-phosphate [extracellular_0] ⇌ H+ [cytosol_0] + Glycerol-3-phosphate [cytosol_0]
   Genes: kb|g.1050.peg.2829

42. Thiosulfate-ABC transport (rxn05176_c0), EC 3.6.3.25, 7.3.2.d
   H2O [cytosol_0] + ATP [cytosol_0] + H2S2O3 [extracellular_0] → ADP [cytosol_0] + Phosphate [cytosol_0] + H+ [cytosol_0] + H2S2O3 [cytosol_0]
   Genes: (kb|g.1050.peg.39) or (kb|g.1050.peg.312)

43. Dipeptide transport via ABC system (ala-his) (rxn05543_c0), EC 3.6.3.23, 3.A.1.5.-
   H2O [cytosol_0] + ATP [cytosol_0] + Ala-His [extracellular_0] → ADP [cytosol_0] + Phosphate [cytosol_0] + H+ [cytosol_0] + Ala-His [cytosol_0]
   Genes: (kb|g.1050.peg.3275) or ((kb|g.1050.peg.3219) or (kb|g.1050.peg.1974) or (kb|g.1050.peg.3084) or (kb|g.1050.peg.2610)) or ((kb|g.1050.peg.3969) or (kb|g.1050.peg.3702) or (kb|g.1050.peg.2794) or (kb|g.1050.peg.1198)) or ((kb|g.1050.peg.3210) or (kb|g.1050.peg.3103) or (kb|g.1050.peg.1858) or (kb|g.1050.peg.2061)) or ((kb|g.1050.peg.1090) or (kb|g.1050.peg.3328) or (kb|g.1050.peg.2461) or (kb|g.1050.peg.3502))

44. Gly-Leu ABC transporters (rxn12849_c0), EC 3.A.1.5.-
   H2O [cytosol_0] + ATP [cytosol_0] + Gly-Leu [extracellular_0] → ADP [cytosol_0] + Phosphate [cytosol_0] + Gly-Leu [cytosol_0]
   Genes: (kb|g.1050.peg.3275) or ((kb|g.1050.peg.3219) or (kb|g.1050.peg.1974) or (kb|g.1050.peg.3084) or (kb|g.1050.peg.2610)) or ((kb|g.1050.peg.3969) or (kb|g.1050.peg.3702) or (kb|g.1050.peg.2794) or (kb|g.1050.peg.1198)) or ((kb|g.1050.peg.3210) or (kb|g.1050.peg.3103) or (kb|g.1050.peg.1858) or (kb|g.1050.peg.2061)) or ((kb|g.1050.peg.1090) or (kb|g.1050.peg.3328) or (kb|g.1050.peg.2461) or (kb|g.1050.peg.3502))

45. Na+:proline symport (rxn05221_c0)
   L-Proline [extracellular_0] + Na+ [extracellular_0] ⇌ L-Proline [cytosol_0] + Na+ [cytosol_0]
   Genes: kb|g.1050.peg.2028

46. Heme-ABC transport (rxn05148_c0)
   H2O [cytosol_0] + ATP [cytosol_0] + Heme [extracellular_0] → ADP [cytosol_0] + Phosphate [cytosol_0] + Heme [cytosol_0] + H+ [cytosol_0]
   Genes: unknown genes and (kb|g.1050.peg.1041)

47. ethanolamine transport in/out via proton symport (rxn05551_c0), EC 2.A.3.5.-
   H+ [extracellular_0] + Aminoethanol [extracellular_0] ⇌ H+ [cytosol_0] + Aminoethanol [cytosol_0]
   Genes: kb|g.1050.peg.1693

48. Dipeptide transport via ABC system (ala-asp) (rxn05533_c0), EC 3.6.3.23, 3.A.1.5.-
   H2O [cytosol_0] + ATP [cytosol_0] + ala-L-asp-L [extracellular_0] → ADP [cytosol_0] + Phosphate [cytosol_0] + H+ [cytosol_0] + ala-L-asp-L [cytosol_0]
   Genes: (kb|g.1050.peg.3275) or ((kb|g.1050.peg.3219) or (kb|g.1050.peg.1974) or (kb|g.1050.peg.3084) or (kb|g.1050.peg.2610)) or ((kb|g.1050.peg.3969) or (kb|g.1050.peg.3702) or (kb|g.1050.peg.2794) or (kb|g.1050.peg.1198)) or ((kb|g.1050.peg.3210) or (kb|g.1050.peg.3103) or (kb|g.1050.peg.1858) or (kb|g.1050.peg.2061)) or ((kb|g.1050.peg.1090) or (kb|g.1050.peg.3328) or (kb|g.1050.peg.2461) or (kb|g.1050.peg.3502))

49. chromate transport out via proton antiport (rxn05526_c0), EC 2.A.51.-.-
   H+ [extracellular_0] + chromate [cytosol_0] ⇌ H+ [cytosol_0] + chromate [extracellular_0]
   Genes: (kb|g.1050.peg.1293) or (kb|g.1050.peg.1640)

50. maltohexaose transport via ABC system (rxn10174_c0)
   H2O [cytosol_0] + ATP [cytosol_0] + Maltohexaose [extracellular_0] → ADP [cytosol_0] + Phosphate [cytosol_0] + H+ [cytosol_0] + Maltohexaose [cytosol_0]
   Genes: ((kb|g.1050.peg.1998) or (kb|g.1050.peg.1333) or (kb|g.1050.peg.1399)) or ((kb|g.1050.peg.1025) or (kb|g.1050.peg.1259) or (kb|g.1050.peg.1749)) or ((kb|g.1050.peg.1145) or (kb|g.1050.peg.1903) or (kb|g.1050.peg.1691))

51. L-Proline-ABC transport (rxn05165_c0), EC 3.6.3.22
   H2O [cytosol_0] + ATP [cytosol_0] + L-Proline [extracellular_0] → ADP [cytosol_0] + Phosphate [cytosol_0] + H+ [cytosol_0] + L-Proline [cytosol_0]
   Genes: kb|g.1050.peg.545

52. Choline-ABC transport (rxn05159_c0)
   H2O [cytosol_0] + ATP [cytosol_0] + Choline [extracellular_0] → ADP [cytosol_0] + Phosphate [cytosol_0] + H+ [cytosol_0] + Choline [cytosol_0]
   Genes: unknown gene and (kb|g.1050.peg.907) and unknown genes

53. PIt6 (rxn05312_c0), EC 2.A.20.-.-
   Phosphate [cytosol_0] + H+ [cytosol_0] → Phosphate [extracellular_0] + H+ [extracellular_0]
   Genes: kb|g.1050.peg.1550

54. Taurine-ABC transport (rxn05172_c0), EC 3.6.3.36, 3.A.1.17.-
   H2O [cytosol_0] + ATP [cytosol_0] + Taurine [extracellular_0] → ADP [cytosol_0] + Phosphate [cytosol_0] + H+ [cytosol_0] + Taurine [cytosol_0]
   Genes: kb|g.1050.peg.3048

55. Dipeptide transport via ABC system (ala-gln) (rxn05540_c0), EC 3.6.3.23, 3.A.1.5.-
   H2O [cytosol_0] + ATP [cytosol_0] + Ala-Gln [extracellular_0] → ADP [cytosol_0] + Phosphate [cytosol_0] + H+ [cytosol_0] + Ala-Gln [cytosol_0]
   Genes: (kb|g.1050.peg.3275) or ((kb|g.1050.peg.3219) or (kb|g.1050.peg.1974) or (kb|g.1050.peg.3084) or (kb|g.1050.peg.2610)) or ((kb|g.1050.peg.3969) or (kb|g.1050.peg.3702) or (kb|g.1050.peg.2794) or (kb|g.1050.peg.1198)) or ((kb|g.1050.peg.3210) or (kb|g.1050.peg.3103) or (kb|g.1050.peg.1858) or (kb|g.1050.peg.2061)) or ((kb|g.1050.peg.1090) or (kb|g.1050.peg.3328) or (kb|g.1050.peg.2461) or (kb|g.1050.peg.3502))